One subsystem of iJO1366_heterologous (zakandrewking/hindsight), a genome-scale metabolic model of Escherichia coli str. K-12 substr. MG1655: 10 reactions and 9 genes.

- Alpha-D-Ribose 5-phosphate + ATP <-> 5-Phospho-alpha-D-ribose 1-diphosphate + H+ + AMP in the cytosol. Phosphoribosylpyrophosphate synthetase (EC 2.7.6.1), encoded by prs.
- 5-Phospho-alpha-D-ribose 1-diphosphate + ATP -> Diphosphate + 1-(5-Phosphoribosyl)-ATP in the cytosol. ATP phosphoribosyltransferase (EC 2.4.2.17), encoded by hisG.
- 1-(5-Phosphoribosyl)-ATP + H2O -> Diphosphate + 1-(5-Phosphoribosyl)-AMP + H+ in the cytosol. Phosphoribosyl-ATP pyrophosphatase (EC 3.6.1.31), encoded by hisI.
- H2O + 1-(5-Phosphoribosyl)-AMP -> 1-(5-Phosphoribosyl)-5-[(5-phosphoribosylamino)methylideneamino]imidazole-4-carboxamide in the cytosol. Phosphoribosyl-AMP cyclohydrolase (EC 3.5.4.19), encoded by hisI.
- 1-(5-Phosphoribosyl)-5-[(5-phosphoribosylamino)methylideneamino]imidazole-4-carboxamide <-> 5-[(5-phospho-1-deoxyribulos-1-ylamino)methylideneamino]-1-(5-phosphoribosyl)imidazole-4-carboxamide in the cytosol. 1-(5-phosphoribosyl)-5-[(5-phosphoribosylamino)methylideneamino)imidazole-4-carboxamide isomerase (EC 5.3.1.16), encoded by hisA.
- 5-[(5-phospho-1-deoxyribulos-1-ylamino)methylideneamino]-1-(5-phosphoribosyl)imidazole-4-carboxamide + L-Glutamine -> 5-Amino-1-(5-Phospho-D-ribosyl)imidazole-4-carboxamide + L-Glutamate + D-erythro-1-(Imidazol-4-yl)glycerol 3-phosphate + H+ in the cytosol. Imidazole-glycerol-3-phosphate synthase (EC 2.4.2.-, 4.1.3.-, 4.3.2.), encoded by hisH and hisF.
- D-erythro-1-(Imidazol-4-yl)glycerol 3-phosphate -> H2O + 3-(Imidazol-4-yl)-2-oxopropyl phosphate in the cytosol. Imidazoleglycerol-phosphate dehydratase (EC 4.2.1.19), encoded by hisB.
- L-Glutamate + 3-(Imidazol-4-yl)-2-oxopropyl phosphate -> 2-Oxoglutarate + L-Histidinol phosphate in the cytosol. Histidinol-phosphate transaminase (EC 2.6.1.9), encoded by hisC.
- L-Histidinol phosphate + H2O -> L-Histidinol + Phosphate in the cytosol. Histidinol-phosphatase (EC 3.1.3.15), encoded by hisB.
- L-Histidinol + H2O + 2 NAD+ -> L-Histidine + 3 H+ + 2 NADH in the cytosol. Histidinol dehydrogenase (EC 1.1.1.23), encoded by hisD.

Subsystem: Histidine Metabolism